KBase model GCF_000012985.1: Lipopolysaccharide Biosynthesis / Recycling
Organism: Hahella chejuensis KCTC 2396
10 reactions and 2 genes.
The model file names no subsystems; reactions are grouped by the subsystem or pathway that their identifiers have in BiGG, VMH, KEGG or MetaCyc, so a group may be only a fragment of its pathway.

- ATP + heptosyl-heptosyl-kdo2-lipidA => ADP + 4 H+ + phospho-heptosyl-heptosyl-kdo2-lipidA in the cytosol. LPS heptose kinase I (LPS core synthesis), no gene assigned.
- ADP-L-glycero-D-manno-heptose + phospho-heptosyl-heptosyl-kdo2-lipidA <=> ADP + heptosyl-phospho-heptosyl-heptosyl-kdo2-lipidA in the cytosol. heptosyltransferase III (LPS core synthesis), encoded by HCH_RS04765.
- ATP + heptosyl-phospho-heptosyl-heptosyl-kdo2-lipidA => ADP + H+ + phospho-heptosyl-phospho-heptosyl-heptosyl-kdo2-lipidA in the cytosol. LPS heptose kinase II (LPS core synthesis), no gene assigned.
- CMP-KDO + phospho-heptosyl-phospho-heptosyl-heptosyl-kdo2-lipidA => CMP + H+ + kdo-phospho-heptosyl-phospho-heptosyl-heptosyl-kdo2-lipidA in the cytosol. 3-deoxy-D-manno-octulosonic acid transferase III (LPS core biosynthesis), no gene assigned.
- 4 H+ + dTDP-rhamnose + kdo-phospho-heptosyl-phospho-heptosyl-heptosyl-kdo2-lipidA => dTDP + inner core oligosaccharide lipid A in the cytosol. rhamnosyltransferase I (LPS core biosynthesis), no gene assigned.
- UDP-glucose + inner core oligosaccharide lipid A => UDP + 4 H+ + glucosyl-inner core oligosaccharide lipid A in the cytosol. glucosyltransferase I (LPS core synthesis), no gene assigned.
- UDP-glucose + glucosyl-inner core oligosaccharide lipid A => UDP + galactosyl-glucosyl-inner core oligosaccharide lipid A in the cytosol. galactosyltransferase I (LPS core synthesis), no gene assigned.
- UDP-glucose + galactosyl-glucosyl-inner core oligosaccharide lipid A => UDP + glucosyl-galactosyl-glucosyl-inner core oligosaccharide lipid A in the cytosol. glucosyltransferase II (LPS core synthesis), no gene assigned.
- UDP-glucose + glucosyl-galactosyl-glucosyl-inner core oligosaccharide lipid A => UDP + glucosyl-glucosyl-galactosyl-glucosyl-inner core oligosaccharide lipid A in the cytosol. glucosyltransferase III (LPS core synthesis), no gene assigned.
- ADP-L-glycero-D-manno-heptose + glucosyl-glucosyl-galactosyl-glucosyl-inner core oligosaccharide lipid A <=> ADP + core oligosaccharide lipid A in the cytosol. heptosyltransferase IV (LPS core synthesis), encoded by HCH_RS12375.